One subsystem of AGORA2 Staphylococcus aureus M0489, a genome-scale metabolic model of Staphylococcus aureus M0489, version 2.01: 23 reactions and 14 genes.

reaction | equation | compartment | EC | gene rule | PMID
Carbamoyl-Phosphate Synthase (Glutamine-Hydrolysing) | 2 ATP + L-glutamine + Water + Bicarbonate -> 2 ADP + Carbamoyl phosphate + L-glutamate + 2 proton + hydrogenphosphate | cytosol | 6.3.5.5 | 1157034.3.1182_4.peg or 1157034.3.1183_1.peg | -
aspartate carbamoyltransferase | L-aspartate + Carbamoyl phosphate -> N-Carbamoyl-L-aspartate + proton + hydrogenphosphate | cytosol | 2.1.3.2 | 1157034.3.1180_5.peg | -
Dihydroorotase | (S)-dihydroorotate + Water <-> N-Carbamoyl-L-aspartate + proton | cytosol | 3.5.2.3 | 1157034.3.1181_6.peg | -
CTP Synthase (Glutamine) | ATP + L-glutamine + Water + UTP -> ADP + CTP + L-glutamate + 2 proton + hydrogenphosphate | cytosol | 6.3.4.2 | 1157034.3.2202_19.peg | -
dihydoorotic acid dehydrogenase (quinone8) | (S)-dihydroorotate + Ubiquinone-8 -> Orotate + Ubiquinol-8 | cytosol | 1.3.5.2 | 1157034.3.2657_12.peg | -
Orotidine-5-phosphate pyrophosphate phosphoribosyltransferase | Orotate + 5-Phospho-alpha-D-ribose 1-diphosphate -> Orotidine 5-phosphate + Diphosphate | cytosol | 2.4.2.10 | 1157034.3.1185_13.peg | -
Orotidine-5-Phosphate Decarboxylase | proton + Orotidine 5-phosphate -> Carbon dioxide + UMP | cytosol | 4.1.1.23 | 1157034.3.1184_14.peg | -
dihydroorotic acid (menaquinone-8) | (S)-dihydroorotate + Menaquinone 8 -> Menaquinol 8 + Orotate | cytosol | 1.3.5.2 | 1157034.3.2657_12.peg | -
Uridine Kinase (ATP:Uridine) | ATP + Uridine -> ADP + proton + UMP | cytosol | 2.7.1.213, 2.7.1.48 | U1A_RS16465 | -
cytidine kinase (dCTP:Cytidine) | Cytidine + dCTP -> CMP + dCDP + proton | cytosol | 2.7.1.48 | U1A_RS16465 | -
cytidine kinase (dUTP:Cytidine) | Cytidine + dUTP -> CMP + dUDP + proton | cytosol | 2.7.1.48 | U1A_RS16465 | -
cytidine kinase (dATP:Cytidine) | Cytidine + dATP -> CMP + dADP + proton | cytosol | 2.7.1.48 | U1A_RS16465 | -
cytidine kinase (dGTP:Cytidine) | Cytidine + dGTP -> CMP + dGDP + proton | cytosol | 2.7.1.48 | U1A_RS16465 | -
cytidine kinase (dTTP:Cytidine) | Cytidine + dTTP -> CMP + dTDP + proton | cytosol | 2.7.1.48 | U1A_RS16465 | -
uridine kinase (GTP:Uridine) | GTP + Uridine -> GDP + proton + UMP | cytosol | 2.7.1.48 | U1A_RS16465 | -
uridine kinase (ITP:Uridine) | ITP(3-) + Uridine -> proton + IDP(3-) + UMP | cytosol | 2.7.1.48 | U1A_RS16465 | -
uridine kinase (UTP:Uridine) | Uridine + UTP -> proton + UDP + UMP | cytosol | 2.7.1.48 | U1A_RS16465 | -
uridine kinase (dCTP:Uridine) | dCTP + Uridine -> dCDP + proton + UMP | cytosol | 2.7.1.48 | U1A_RS16465 | -
uridine kinase (dUTP:Uridine) | dUTP + Uridine -> dUDP + proton + UMP | cytosol | 2.7.1.48 | U1A_RS16465 | -
uridine kinase (dATP:Uridine) | dATP + Uridine -> dADP + proton + UMP | cytosol | 2.7.1.48 | U1A_RS16465 | -
uridine kinase (dGTP:Uridine) | dGTP + Uridine -> dGDP + proton + UMP | cytosol | 2.7.1.48 | U1A_RS16465 | -
uridine kinase (dTTP:Uridine) | dTTP + Uridine -> dTDP + proton + UMP | cytosol | 2.7.1.48 | U1A_RS16465 | -
yUMP synthetase | alpha-D-Ribose 5-phosphate + uracil <-> Water + Pseudouridine 5-phosphate | cytosol | 4.2.1.70 | (U1A_RS05475 and U1A_RS14510) or unknown genes and U1A_RS17145 and U1A_RS15885 and unknown gene and U1A_RS13840) | -

Genes: 1157034.3.1180_5.peg, 1157034.3.1182_4.peg, 1157034.3.1183_1.peg, 1157034.3.2202_19.peg, 1157034.3.2657_12.peg, 1157034.3.1181_6.peg, 1157034.3.1184_14.peg, 1157034.3.1185_13.peg, U1A_RS16465, U1A_RS05475, U1A_RS14510, U1A_RS17145, U1A_RS15885, U1A_RS13840

Subsystem: Pyrimidine synthesis